1165092.0 (lanl/friendlyNets): genome-scale metabolic model of Lachnospiraceae bacterium JC7
File 1165092.0.xml in the GitHub repository lanl/friendlyNets.

The model has 1057 reactions, 1000 metabolites and 746 genes. Metabolites by compartment: cytosol 911, extracellular space 89.
The model file names no subsystems; reactions are grouped by the subsystem or pathway that their identifiers have in BiGG, VMH, KEGG or MetaCyc, so a group may be only a fragment of its pathway.

Subsystems (reactions, genes):
- Reactions with no subsystem: 251, 190
- Transport: 101, 144
- Exchange and demand reactions: 92, 0
- Purine metabolism: 59, 42
- Pyrimidine metabolism: 59, 39
- Porphyrin and chlorophyll metabolism: 29, 17
- Fatty acid biosynthesis: 23, 12
- Phenylalanine, tyrosine and tryptophan biosynthesis: 21, 18
- Arginine and proline metabolism: 20, 21
- Cysteine and methionine metabolism: 19, 17
- Glycine, serine and threonine metabolism: 19, 28
- Pentose and glucuronate interconversions: 16, 17
- Pentose phosphate pathway: 15, 22
- Nicotinate and nicotinamide metabolism: 15, 10
- Glycolysis / Gluconeogenesis: 14, 28
- Alanine, aspartate and glutamate metabolism: 14, 24
- Lysine biosynthesis: 14, 11
- Starch and sucrose metabolism: 13, 13
- Galactose metabolism: 13, 15
- Pantothenate and CoA biosynthesis: 11, 9
- Terpenoid backbone biosynthesis: 11, 7
- Ubiquinone and other terpenoid-quinone biosynthesis: 11, 4
- Histidine metabolism: 10, 11
- One carbon pool by folate: 10, 7
- Valine, leucine and isoleucine biosynthesis: 10, 17
- Riboflavin metabolism: 9, 4
- biotin biosynthesis I: 9, 4
- Amino sugar and nucleotide sugar metabolism: 8, 5
- Folate biosynthesis: 8, 6
- Peptidoglycan biosynthesis: 7, 5
- Thiamine metabolism: 7, 5
- Propanoate metabolism: 7, 17
- Fructose and mannose metabolism: 6, 7
- Methane metabolism: 6, 6
- Vitamin B6 metabolism: 6, 4
- Glyoxylate and dicarboxylate metabolism: 6, 7
- Pyruvate metabolism: 6, 8
- Biotin metabolism: 6, 1
- Streptomycin biosynthesis: 5, 7
- Glycerophospholipid metabolism: 5, 4
- Citrate cycle (TCA cycle): 5, 7
- Valine, leucine and isoleucine degradation: 4, 2
- Lysine degradation: 3, 2
- Glycerolipid metabolism: 3, 9
- Ascorbate and aldarate metabolism: 3, 3
- Phenylalanine metabolism: 3, 12
- Carbon fixation in photosynthetic organisms: 3, 3
- superpathway of chorismate metabolism: 3, 2
- Nitrogen metabolism: 3, 2
- D-Glutamine and D-glutamate metabolism: 3, 3
- Sulfur metabolism: 3, 2
- ubiquinol-8 biosynthesis (eukaryotic): 3, 0
- glycine biosynthesis II: 3, 0
- L-methionine biosynthesis I: 3, 0
- Taurine and hypotaurine metabolism: 2, 2
- Butanoate metabolism: 2, 4
- Glutathione metabolism: 2, 3
- D-Alanine metabolism: 2, 4
- Biosynthesis of siderophore group nonribosomal peptides: 1, 2
- S-adenosyl-L-methionine cycle I: 1, 1
- (aminomethyl)phosphonate degradation: 1, 1
- 2-deoxy-D-glucose 6-phosphate degradation: 1, 1
- Steroid hormone biosynthesis: 1, 1
- L-lysine biosynthesis I: 1, 1
- choline-O-sulfate degradation: 1, 3
- fructoselysine and psicoselysine degradation: 1, 1
- rubber biosynthesis: 1, 1
- glycerol degradation V: 1, 4
- ATP biosynthesis: 1, 7
- ophiobolin F biosynthesis: 1, 1
- aerobic respiration I (cytochrome c): 1, 7
- Selenocompound metabolism: 1, 1
- Carbon fixation pathways in prokaryotes: 1, 7
- Aminobenzoate degradation: 1, 1
- Lipopolysaccharide biosynthesis: 1, 2
- 9-decynoate biosynthesis: 1, 2
- sedoheptulose bisphosphate bypass: 1, 3
- thiamine diphosphate biosynthesis I (E. coli): 1, 1
- S-methyl-5'-thioadenosine degradation III: 1, 2
- methylerythritol phosphate pathway I: 1, 1
- superpathway of fucose and rhamnose degradation: 1, 1
- glycogen degradation I: 1, 1
- Tryptophan metabolism: 1, 0
- L-lysine degradation VII: 1, 0
- poly(ribitol phosphate) wall teichoic acid biosynthesis I (B. subtilis): 1, 0
- enterobacterial common antigen biosynthesis: 1, 0
- trehalose biosynthesis I: 1, 0
- pyridoxal 5'-phosphate biosynthesis II: 1, 0
- Tyrosine metabolism: 1, 0
- mixed acid fermentation: 1, 0
- L-cysteine degradation II: 1, 0

Biomass reaction biomass: 0.00719528 Siroheme + 0.0251172 Phosphatidylglycerol dioctadecanoyl + 0.00309563 Stearoyllipoteichoic acid (n=24), linked, glucose substituted + 0.00719528 Heme + 0.0251172 Stearoylcardiolipin (B. subtilis) + 0.00309563 Stearoyllipoteichoic acid (n=24), linked, N-acetyl-D-glucosamine + 0.00309563 tcam + 0.00719528 FMN + 0.00309563 Stearoyllipoteichoic acid (n=24), linked, D-alanine substituted + 0.00719528 Cl- + 0.0116907 dGTP + 0.00719528 S-Adenosyl-L-methionine + 0.409331 Glycine + 0.176189 L-Phenylalanine + RNA transcription + Protein biosynthesis + 0.161028 L-Proline + 0.00719528 Calomide + 0.00719528 Mn2+ + 0.00719528 Tetrahydrofolate + 0.00719528 FAD + 0.0544956 L-Tryptophan + 0.0151845 TTP + 0.0424026 GTP + 0.00309563 glycerol teichoic acid (n=45), linked, unsubstituted + 0.11104 L-Tyrosine + 0.186842 L-Threonine + 0.00309563 Stearoyllipoteichoic acid (n=24), linked, unsubstituted + 0.267561 L-Alanine + 0.00719528 Sulfate + 0.0261242 CTP + 0.261005 L-Glutamine + 0.0251172 phosphatidylethanolamine dioctadecanoyl + 41.2914 ATP + 0.00719528 NADP + 0.056954 L-Cysteine + 0.00719528 Fe2+ + 0.00719528 BIOT + 0.193398 L-Arginine + 0.00719528 Putrescine + 0.34746 L-Leucine + 0.00719528 UDP-N-acetylglucosamine + 0.00719528 CoA + 0.00719528 ACP + 0.00719528 Spermidine + 0.148326 L-Aspartate + 0.00719528 TPP + 0.00309563 glycerol teichoic acid (n=45), linked, D-ala substituted + 0.00719528 Mg + 0.00309563 Bactoprenyl diphosphate + 0.00719528 NAD + DNA replication + 0.261005 L-Glutamate + 0.00309563 Peptidoglycan polymer (n subunits) + 0.0151845 dATP + 0.00719528 Ca2+ + 0.00719528 K+ + 0.216753 L-Serine + 0.00719528 GSH + 0.00719528 Zn2+ + 0.00719528 Menaquinone 8 + 0.307716 L-Valine + 0.148326 L-Asparagine + 41.257 H+ + 0.0819482 L-Histidine + 0.113498 L-Methionine + 0.0116907 dCTP + 0.00719528 Riboflavin + 0.270429 L-Isoleucine + 0.0282247 UTP + 0.00719528 5-Methyltetrahydrofolate + 0.00719528 fe3 + 0.323695 L-Lysine + 0.00719528 10-Formyltetrahydrofolate + 0.00309563 glycerol teichoic acid (n=45), linked, glucose substituted + 0.00719528 Ubiquinone-8 + 0.00719528 Co2+ + 0.00719528 Cu2+ + 0.00719528 Pyridoxal phosphate + 0.00719528 2-Demethylmenaquinone 8 => 0.00719528 Cobinamide + 0.00719528 Dimethylbenzimidazole + Biomass + 41.2498 Phosphate + 0.00719528 apo-ACP + 41.257 ADP + 0.0123825 Peptidoglycan polymer (n-1 subunits) + 45.354 H2O + 0.184897 PPi